1550024.413 (emmamglass/ProbioticsAndWomensHealth): Galactose metabolism
Organism: Ruthenibacterium lactatiformans
19 reactions and 27 genes.
The model file names no subsystems; reactions are grouped by the subsystem or pathway that their identifiers have in BiGG, VMH, KEGG or MetaCyc, so a group may be only a fragment of its pathway.
Gene identifiers with a prefix, such as mas:Mahau_1944, appear to be sequence matches in KEGG and can belong to other species.

1. Galactosylglycerol Galactohydrolase (rxn34772_c), EC 3.2.1.22
   Galactosylglycerol + H2O <-> Glycerol + Galactose  (cytosol)
   Genes: mas:Mahau_1944 or bhan:CGC63_02500 or rix:RO1_10650 or vbs:EGM51_03195 or phz:CHX26_04755 or cce:Ccel_3426 or ppsc:EHS13_04815

2. Manninotriose Galactohydrolase (rxn34778_c), EC 3.2.1.22
   Manninotriose + H2O <-> Galactose + Melibiose  (cytosol)
   Genes: mas:Mahau_1944 or bhan:CGC63_02500 or rix:RO1_10650 or vbs:EGM51_03195 or phz:CHX26_04755 or cce:Ccel_3426 or ppsc:EHS13_04815

3. Melibiitol Galactohydrolase (rxn34777_c), EC 3.2.1.22
   Melibiitol + H2O <-> Sorbitol + Galactose  (cytosol)
   Genes: mas:Mahau_1944 or bhan:CGC63_02500 or rix:RO1_10650 or vbs:EGM51_03195 or phz:CHX26_04755 or cce:Ccel_3426 or ppsc:EHS13_04815

4. Epimelibiose Galactohydrolase (rxn34769_c), EC 3.2.1.22
   Epimelibiose + H2O <-> D-Mannose + Galactose  (cytosol)
   Genes: mas:Mahau_1944 or bhan:CGC63_02500 or rix:RO1_10650 or vbs:EGM51_03195 or phz:CHX26_04755 or cce:Ccel_3426 or ppsc:EHS13_04815

5. 3-O-Alpha-D-Galactosyl-1D-Myo-Inositol Galactohydrolase (rxn34779_c), EC 3.2.1.22
   Galactinol + H2O <-> Galactose + L-Inositol  (cytosol)
   Genes: mas:Mahau_1944 or bhan:CGC63_02500 or rix:RO1_10650 or vbs:EGM51_03195 or phz:CHX26_04755 or cce:Ccel_3426 or ppsc:EHS13_04815

6. ATP:D-galactose 1-phosphotransferase (rxn34770_c), EC 2.7.1.6
   ATP + Galactose <-> D-Galactose 1-phosphate + ADP + H+  (cytosol)
   Genes: fpr:FP2_18360

7. UDPglucose:alpha-D-galactose-1-phosphate uridylyltransferase (rxn00701_c), EC 2.7.7.12
   UDP-glucose + D-Galactose 1-phosphate <-> UDP-galactose + Glucose-1-phosphate  (cytosol)
   Genes: clb:Clo1100_1081

8. 4-epimerase (rxn38829_c), EC 5.1.3.2
   UDP-glucose <-> UDP-galactose  (cytosol)
   Genes: cle:Clole_1713 or ibu:IB211_02395c or eba:ebA1635

9. Melibiose Galactohydrolase (rxn15139_c), EC 3.2.1.22
   Melibiose + H2O <-> alpha-D-Galactose + ALPHA-D-GLUCOSE  (cytosol)
   Genes: mas:Mahau_1944 or bhan:CGC63_02500 or rix:RO1_10650 or vbs:EGM51_03195 or phz:CHX26_04755 or cce:Ccel_3426 or ppsc:EHS13_04815

10. R06070 (rxn38342_c), EC 3.2.1.-, 3.2.1.22
   Melitose + H2O <-> Sucrose + alpha-D-Galactose  (cytosol)
   Genes: mas:Mahau_1944 or bhan:CGC63_02500 or rix:RO1_10650 or vbs:EGM51_03195 or phz:CHX26_04755 or cce:Ccel_3426 or ppsc:EHS13_04815

11. Sucrose Alpha-Glucohydrolase (rxn33488_c), EC 3.2.1.10, 3.2.1.20, 3.2.1.26
   H2O + Sucrose <-> D-Fructose + ALPHA-D-GLUCOSE  (cytosol)
   Genes: acel:acsn021_13830 or cthd:CDO33_13035 or scc:Spico_1069

12. Stachyose Fructohydrolase (rxn33560_c), EC 3.2.1.26
   H2O + Stachyose <-> D-Fructose + Manninotriose  (cytosol)
   Genes: cthd:CDO33_13035

13. Raffinose Fructohydrolase (rxn31954_c), EC 3.2.1.26
   H2O + Melitose <-> D-Fructose + Melibiose  (cytosol)
   Genes: cthd:CDO33_13035

14. Lactose galactohydrolase (rxn35560_c), EC 3.2.1.108
   beta-Lactose + H2O <-> beta D-Galactose + ALPHA-D-GLUCOSE  (cytosol)
   Genes: vbh:CMV30_05015 or fpr:FP2_29970 or lrs:PX52LOC_03356 or ttj:TTHB032 or rho:RHOM_10670 or prv:G7070_00795 or psn:Pedsa_3402 or byl:A4V09_08790 or tth:TT_P0220

15. R03634 (rxn38341_c), EC 3.2.1.22
   Stachyose + H2O <-> Melitose + alpha-D-Galactose  (cytosol)
   Genes: mas:Mahau_1944 or bhan:CGC63_02500 or rix:RO1_10650 or vbs:EGM51_03195 or phz:CHX26_04755 or cce:Ccel_3426 or ppsc:EHS13_04815

16. CTP:D-Tagatose 6-phosphate 1-phosphotransferase (rxn32803_c), EC 2.7.1.11
   D-Tagatose 6-phosphate + CTP <-> D-Tagatose 1,6-biphosphate + H+ + CDP  (cytosol)
   Genes: fpr:FP2_07600

17. ITP:D-Tagatose 6-phosphate 1-phosphotransferase (rxn32571_c), EC 2.7.1.11
   ITP + D-Tagatose 6-phosphate <-> H+ + IDP + D-Tagatose 1,6-biphosphate  (cytosol)
   Genes: fpr:FP2_07600

18. UTP:D-Tagatose 6-phosphate 1-phosphotransferase (rxn32492_c), EC 2.7.1.11
   UTP + D-Tagatose 6-phosphate <-> UDP + H+ + D-Tagatose 1,6-biphosphate  (cytosol)
   Genes: fpr:FP2_07600

19. ATP:D-tagatose-6-phosphate 1-phosphotransferase (rxn33087_c), EC 2.7.1.11, 2.7.1.144, 2.7.1.56
   ATP + D-Tagatose 6-phosphate <-> ADP + H+ + D-Tagatose 1,6-biphosphate  (cytosol)
   Genes: fpr:FP2_07600 or fpra:CG447_05920 or fpa:FPR_20400